One subsystem of 1354.41 (emmamglass/PATHGENN), a genome-scale metabolic model of Enterococcus hirae: 21 reactions and 5 genes.
The model file names no subsystems; reactions are grouped by the subsystem or pathway that their identifiers have in BiGG, VMH, KEGG or MetaCyc, so a group may be only a fragment of its pathway.
Gene identifiers with a prefix, such as efc:EFAU004_00331, appear to be sequence matches in KEGG and can belong to other species.

1. Trichloroethanol:NAD+ oxidoreductase, EC 1.1.1.1
   Chloral hydrate + NADH + H+ <=> Trichloroethanol + H2O + NAD  (cytosol)
   Genes: efc:EFAU004_00331 or reh:H16_B1699 or lros:LROSL1_0248

2. glutathione-S-transferase, EC 2.5.1.18
   2,3-Epoxyaflatoxin B1 + GSH <=> Aflatoxin B1exo-8,9-epoxide-GSH  (cytosol)
   Genes: sar:SAR0971

3. 1,1-Dichloroethylene-Epoxide:Glutathione S-(Chloroepoxyethyl)Transferase [2-(S-Glutathionyl)Acetyl-Chloride-Forming], EC 2.5.1.18
   2,2-Dichlorooxirane + GSH <=> 2-(S-Glutathionyl)acetyl chloride + H+ + Cl-  (cytosol)
   Genes: sar:SAR0971

4. Trichloroethene:Glutathione S-(1,2-Dichlorovinyl)Transferase, EC 2.5.1.18
   TCE + GSH <=> DCVG + H+ + Cl-  (cytosol)
   Genes: sar:SAR0971

5. 2-(S-Glutathionyl)Acetyl-Chloride:Glutathione 2-(S-Glutathionyl)Acetyltransferase, EC 2.5.1.18
   GSH + 2-(S-Glutathionyl)acetyl chloride <=> 2-(S-Glutathionyl)acetyl glutathione + H+ + Cl-  (cytosol)
   Genes: sar:SAR0971

6. Chloroacetyl-Chloride:Glutathione S-Chloroacetyltransferase, EC 2.5.1.18
   Chloroacetyl chloride + GSH <=> S-(2-Chloroacetyl)glutathione + H+ + Cl-  (cytosol)
   Genes: sar:SAR0971

7. 1-Nitro-5-Hydroxy-6-Glutathionyl-5,6-Dihydronaphthalene Glutathione-Lyase (Epoxide-Forming), EC 2.5.1.18
   1-Nitronaphthalene-5,6-oxide + GSH <=> 1-Nitro-5-hydroxy-6-glutathionyl-5,6-dihydronaphthalene  (cytosol)
   Genes: sar:SAR0971

8. 1-Nitro-7-Hydroxy-8-Glutathionyl-7,8-Dihydronaphthalene Glutathione-Lyase (Epoxide-Forming), EC 2.5.1.18
   1-Nitronaphthalene-7,8-oxide + GSH <=> 1-Nitro-7-hydroxy-8-glutathionyl-7,8-dihydronaphthalene  (cytosol)
   Genes: sar:SAR0971

9. 2,3-Dihydro-2-S-Glutathionyl-3-Hydroxy Bromobenzene Glutathione-Lyase (Epoxide-Forming), EC 2.5.1.18
   Bromobenzene-2,3-oxide + GSH <=> 2,3-Dihydro-2-S-glutathionyl-3-hydroxy bromobenzene  (cytosol)
   Genes: sar:SAR0971

10. 7,8-dihydro-7-hydroxy-8-S-glutathionyl-benzo[a]pyrene hydrolase, EC 2.5.1.18
   Benzo[a]pyrene-cis-7,8-dihydrodiol + GSH <=> 7,8-Dihydro-7-hydroxy-8-S-glutathionyl-benzo[a]pyrene + H2O  (cytosol)
   Genes: sar:SAR0971

11. (1S)-Hydroxy-(2S)-Glutathionyl-1,2-Dihydronaphthalene Glutathione-Lyase (Epoxide-Forming), EC 2.5.1.18
   (1S,2R)-Naphthalene epoxide + GSH <=> (1S)-Hydroxy-(2S)-glutathionyl-1,2-dihydronaphthalene  (cytosol)
   Genes: sar:SAR0971

12. S-(2,2-Dichloro-1-Hydroxy)Ethyl-Glutathione 2,2-Dichloroacetaldehyde-Lyase (Glutathione-Forming), EC 2.5.1.18
   2,2-Dichloroacetaldehyde + GSH <=> S-(2,2-Dichloro-1-hydroxy)ethyl glutathione  (cytosol)
   Genes: sar:SAR0971

13. 4,5-Dihydro-4-Hydroxy-5-S-Glutathionyl-Benzo[A]Pyrene Glutathione-Lyase (Epoxide-Forming), EC 2.5.1.18
   Benzo[a]pyrene-4,5-oxide + GSH <=> 4,5-Dihydro-4-hydroxy-5-S-glutathionyl-benzo[a]pyrene  (cytosol)
   Genes: sar:SAR0971

14. 2-Bromoacetaldehyde:Glutathione S-(Formylmethyl)Transferase, EC 2.5.1.18
   2-Bromoacetaldehyde + GSH <=> HBr + S-(Formylmethyl)glutathione + H+  (cytosol)
   Genes: sar:SAR0971

15. 1,2-Dibromoethane:Glutathione Ethylenetransferase, EC 2.5.1.18
   1,2-Dibromoethane + GSH <=> Glutathione episulfonium ion + H+ + 2 HBr  (cytosol)
   Genes: sar:SAR0971

16. (1R)-Glutathionyl-(2R)-Hydroxy-1,2-Dihydronaphthalene Glutathione-Lyase (Epoxide-Forming), EC 2.5.1.18
   GSH + (1S,2R)-Naphthalene epoxide <=> (1R)-Glutathionyl-(2R)-hydroxy-1,2-dihydronaphthalene  (cytosol)
   Genes: sar:SAR0971

17. 3,4-Dihydro-3-Hydroxy-4-S-Glutathionyl Bromobenzene Glutathione-Lyase (Epoxide-Forming), EC 2.5.1.18
   Bromobenzene-3,4-oxide + GSH <=> 3,4-Dihydro-3-hydroxy-4-S-glutathionyl bromobenzene  (cytosol)
   Genes: sar:SAR0971

18. 1-Nitro-5-Glutathionyl-6-Hydroxy-5,6-Dihydronaphthalene Glutathione-Lyase (Epoxide-Forming), EC 2.5.1.18
   GSH + 1-Nitronaphthalene-5,6-oxide <=> 1-Nitro-5-glutathionyl-6-hydroxy-5,6-dihydronaphthalene  (cytosol)
   Genes: sar:SAR0971

19. (1R)-Hydroxy-(2R)-Glutathionyl-1,2-Dihydronaphthalene Glutathione-Lyase (Epoxide-Forming), EC 2.5.1.18
   (1R,2S)-Naphthalene epoxide + GSH <=> (1R)-Hydroxy-(2R)-glutathionyl-1,2-dihydronaphthalene  (cytosol)
   Genes: sar:SAR0971

20. 1-Nitro-7-Glutathionyl-8-Hydroxy-7,8-Dihydronaphthalene Glutathione-Lyase (Epoxide-Forming), EC 2.5.1.18
   GSH + 1-Nitronaphthalene-7,8-oxide <=> 1-Nitro-7-glutathionyl-8-hydroxy-7,8-dihydronaphthalene  (cytosol)
   Genes: sar:SAR0971

21. 1,2-Dihydronaphthalene-1,2-diol dehydrogenase, EC 1.3.1.20
   1,2-Dihydronaphthalene-1,2-diol + NADP => 1,2-Naphthalenediol + NADPH + H+  (cytosol)
   Genes: ppy:PPE_00921

Genes: efc:EFAU004_00331, reh:H16_B1699, lros:LROSL1_0248, sar:SAR0971, ppy:PPE_00921

Subsystem: Metabolism of xenobiotics by cytochrome P450